AGORA2 Enterococcus faecalis TX4244: Selenoamino acid metabolism
Organism: Enterococcus faecalis TX4244
5 reactions and 8 genes.

1. Cystathionine Gamma-Lyase, EC 4.4.1.1
   H2O + selenomethionine <-> 2-Oxobutanoate + Methaneselenol + Ammonium  (cytosol)
   Genes: 749494.3.2225.peg

2. Se-Adenosylselenohomocysteine Hydrolase, EC 3.3.1.1
   H2O + Se-Adenosylselenohomocysteine -> Adenosine + Selenohomocysteine  (cytosol)
   Genes: HMPREF9497_RS16080 or WP_002360970.1

3. Selanocystathionine Beta-Synthase, EC 4.2.1.22
   Selenohomocysteine + L-serine -> H2O + Selenocystathionine  (cytosol)
   Genes: HMPREF9497_RS14725

4. Selenophosphate Synthase, EC 2.7.9.3
   ATP + H2O + Selenide -> AMP + phosphate + Selenophosphate  (cytosol)
   Genes: HMPREF9497_RS05180

5. selenocysteine synthase, EC 2.9.1.1
   Selenophosphate + L-Seryl-tRNA(Sec) -> H+ + phosphate + L-Selenocysteinyl-tRNA(Sec)  (cytosol)
   Genes: HMPREF9497_RS05420 or WP_002357461.1 or WP_002384145.1